Borkfalkia_sp904373255_corn_gapFilled_adapted (ParkinsonLab/Chicken_microbiome): L-valine degradation I
Organism: an organism or community that the file does not name
3 reactions and 1 gene.

- 2-Oxoglutarate + L-Leucine <-> L-Glutamate + 4MOP in the cytosol. L-Leucine:2-oxoglutarate aminotransferase (EC 2.6.1.42), encoded by k141_83_1683_2732. KEGG R01090; MetaNetX MNXR96229.
- 2-Oxoglutarate + L-Valine <-> L-Glutamate + 3-Methyl-2-oxobutanoate in the cytosol. L-Valine:2-oxoglutarate aminotransferase (EC 2.6.1.42), encoded by k141_83_1683_2732. KEGG R01214; MetaNetX MNXR96230.
- 2-Oxoglutarate + L-Isoleucine <-> L-Glutamate + 3MOP in the cytosol. L-Isoleucine:2-oxoglutarate aminotransferase (EC 2.6.1.42), encoded by k141_83_1683_2732. KEGG R02199; MetaNetX MNXR96228.